One subsystem of reduced_model_S22 (LewisLabUCSD/iCHO3K), a genome-scale metabolic model of an organism or community that the file does not name: 9 reactions and 23 genes.

reaction | equation | compartment | EC | gene rule | PMID
Aminobutyraldehyde dehydrogenase (mitochondrial) | h2o + NAD+ + 4-aminobutanal → 2 H+ + NADH + 4-aminobutanoate | mitochondrion | 1.2.1.-, 1.2.1.19, 1.2.1.3 | Aldh2 | -
Propenoyl-CoA hydrolase (m) | h2o + acryloyl-coa(4-) → 3-hydroxypropionyl-coa | mitochondrion | 4.2.1.116, 4.2.1.17 | Echs1 or (Hadha and Hadhb) or Auh or Ehhadh | -
3-hydroxyisobutyryl-Coenzyme A hydrolase (mitochondrial) | h2o + 3-hydroxypropionyl-coa → CoA + H+ + 3-hydroxypropanoate | mitochondrion | 3.1.2.4 | Hibch | -
Spermidine:(acceptor) oxidoreductase | h2o + o2 + spermidine → hydrogen peroxide + 4-aminobutanal + 1 3 diaminopropane c3h12n2 | cytosol | - | Smox | -
1,3-Diaminopropane:oxygen oxidoreductase (deaminating) | h2o + o2 + 1 3 diaminopropane c3h12n2 → ammonium + hydrogen peroxide + beta-aminopropion aldehyde | cytosol | - | Aoc3 or LOC100771382 or Aoc2 or LOC100763954 | -
beta-Aminopropion aldehyde:NAD+ oxidoreductase | h2o + NAD+ + beta-aminopropion aldehyde → 2 H+ + NADH + beta-alanine | cytosol | - | LOC100757658 or Aldh7a1 or Aldh9a1 or Aldh1b1 or Aldh1a2 or LOC100761706 | -
carnosine synthase | atp c10h12n5o13p3 + beta-alanine + l-histidine → H+ + phosphate + adp c10h12n5o10p2 + l-carnosine | cytosol | - | Carns1 | -
Nalpha-(beta-alanyl)-L-histidine hydrolase IR | h2o + l-carnosine → beta-alanine + l-histidine | cytosol | - | Cndp1 or Cndp2 | -
Aminobutyraldehyde dehydrogenase | h2o + NAD+ + 4-aminobutanal → 2 H+ + NADH + 4-aminobutanoate | cytosol | 1.2.1.-, 1.2.1.19, 1.2.1.3 | Aldh9a1 or LOC100761706 or LOC100768367 or LOC100768654 | -

Genes: Aoc3, LOC100771382, Aoc2, LOC100763954, Aldh9a1, LOC100761706, LOC100768367, LOC100768654, Aldh2, LOC100757658, Aldh7a1, Aldh1b1, Aldh1a2, Carns1, Cndp1, Cndp2, Echs1, Hadha, Hadhb, Auh, Ehhadh, Smox, Hibch

Subsystem: BETA-ALANINE METABOLISM